Phenylalanine, tyrosine and tryptophan biosynthesis in an organism or community that the file does not name
Subsystem of TBhypo2152_SEED_model (celawson87/reverseEcology), a genome-scale metabolic model of an organism or community that the file does not name. It holds 12 reactions and 12 genes.
The model file names no subsystems; reactions are grouped by the subsystem or pathway that their identifiers have in BiGG, VMH, KEGG or MetaCyc, so a group may be only a fragment of its pathway.

- D-Erythrose4-phosphate + H2O + Phosphoenolpyruvate → DAHP + H+ + Phosphate in the cytosol_0. Phosphoenolpyruvate:D-erythrose-4-phosphate (EC 2.5.1.54), encoded by unknown genes and kb|g.261680.CDS.520.
- DAHP → H+ + 5-Dehydroquinate + Phosphate in the cytosol_0. 2-Dehydro-3-deoxy-D-arabino-heptonate 7-phosphate phosphate-lyase (EC 4.6.1.3), encoded by kb|g.261680.CDS.409.
- 5-Dehydroquinate → H2O + 3-Dehydroshikimate in the cytosol_0. 3-Dehydroquinate hydro-lyase (EC 4.2.1.10), encoded by kb|g.261680.CDS.410.
- NADP + Shikimate ⇌ H+ + 3-Dehydroshikimate + NADPH in the cytosol_0. Shikimate:NADP+ 5-oxidoreductase (EC 1.1.1.25), encoded by kb|g.261680.CDS.816.
- H+ + 1-(2-carboxyphenylamino)-1-deoxyribulose 5-phosphate → Indoleglycerol phosphate + H2O + CO2 in the cytosol_0. 1-(2-Carboxyphenylamino)-1-deoxy-D-ribulose-5-phosphate (EC 4.1.1.48), encoded by kb|g.261680.CDS.136.
- Indoleglycerol phosphate ⇌ Glyceraldehyde3-phosphate + indol in the cytosol_0. (1S,2R)-1-C-(indol-3-yl)glycerol 3-phosphate (EC 4.2.1.20), encoded by kb|g.261680.CDS.138 and kb|g.261680.CDS.137.
- indol + L-Serine → L-Tryptophan + H2O in the cytosol_0. L-Serine hydro-lyase (adding indoleglycerol-phosphate) (EC 4.2.1.20), encoded by kb|g.261680.CDS.138 and kb|g.261680.CDS.137.
- 3-phosphoshikimate + Phosphoenolpyruvate ⇌ 5-O--1-Carboxyvinyl-3-phosphoshikimate + H+ + Phosphate in the cytosol_0. Phosphoenolpyruvate:3-phosphoshikimate (EC 2.5.1.19), encoded by kb|g.261680.CDS.553.
- 5-O--1-Carboxyvinyl-3-phosphoshikimate → H+ + Phosphate + Chorismate in the cytosol_0. 5-O-(1-Carboxyvinyl)-3-phosphoshikimate phosphate-lyase (EC 4.2.3.5), encoded by kb|g.261680.CDS.371.
- Chorismate → Prephenate in the cytosol_0. Chorismate pyruvatemutase (EC 5.4.99.5), encoded by kb|g.261680.CDS.784.
- Prephenate + H+ → H2O + CO2 + Phenylpyruvate in the cytosol_0. Prephenate hydro-lyase (decarboxylating) (EC 4.2.1.91), encoded by kb|g.261680.CDS.753.
- Anthranilate + PRPP → N-5-phosphoribosyl-anthranilate + PPi in the cytosol_0. N-(5-Phospho-D-ribosyl)anthranilate:pyrophosphate (EC 2.4.2.18), encoded by kb|g.261680.CDS.557.